One subsystem of bin_010 (David-Lee86/min-com-choc), a genome-scale metabolic model of an organism or community that the file does not name: 12 reactions and 15 genes.

- GlcNAc-1,6-anhMurNAc-L-Ala-γ-D-Glu-DAP-D-Ala + H2O => N-acetyl-β-D-glucosamine-1,6-anhydro-N-acetyl-β-D-muramate + L-alanyl-γ-D-glutamyl-meso-2,6-diaminopimeloyl-D-alanine in the cytosol. N-acetylmuramic acid L-alanine amidase, encoded by bin_010_contig26_40364_40975_-.
- N-acetyl-β-D-glucosamine-1,6-anhydro-N-acetyl-β-D-muramate + H2O => N-acetyl-β-D-glucosamine + 1,6-anhydro-N-acetyl-β-muramate in the cytosol. RXN0-5226, encoded by (bin_010_contig26_190292_191056_+) or (bin_010_contig26_189644_190000_+) or (bin_010_contig26_188889_189530_+).
- 1,6-anhydro-N-acetyl-β-muramate + ATP + H2O => H+ + N-acetyl-D-muramate 6-phosphate + ADP in the cytosol. ATP:1,6-anhydro-N-acetyl-beta-muramate 6-phosphotransferase, encoded by bin_010_contig8_113930_115606_-.
- N-acetyl-D-muramate 6-phosphate + H2O <=> N-acetyl-D-glucosamine 6-phosphate + (R)-lactate in the cytosol. MurNAc-6-P etherase, encoded by (bin_010_contig26_186925_187815_+) or (bin_010_contig26_186851_187093_+).
- N-acetyl-D-glucosamine 6-phosphate + H2O => D-glucosamine 6-phosphate + acetate in the cytosol. N-Acetyl-D-glucosamine-6-phosphate amidohydrolase, encoded by (bin_010_contig14_47133_47915_+) or (bin_010_contig14_47924_48238_+).
- D-glucosamine 6-phosphate <=> α-D-glucosamine 1-phosphate in the cytosol. D-Glucosamine 1-phosphate 1,6-phosphomutase, encoded by (bin_010_contig14_161172_161648_+) or (bin_010_contig14_160777_161175_+) or (bin_010_contig14_161687_161995_+).
- acetyl-CoA + α-D-glucosamine 1-phosphate => N-acetyl-α-D-glucosamine 1-phosphate + CoA + H+ in the cytosol. Acetyl-CoA:D-glucosamine-1-phosphate N-acetyltransferase, encoded by bin_010_contig34_155618_157051_-.
- UTP + N-acetyl-α-D-glucosamine 1-phosphate + H+ => UDP-N-acetyl-α-D-glucosamine + diphosphate in the cytosol. UTP:N-acetyl-alpha-D-glucosamine-1-phosphate uridylyltransferase, encoded by bin_010_contig34_155618_157051_-.
- UDP-N-acetyl-α-D-glucosamine + phosphoenolpyruvate => UDP-N-acetyl-α-D-glucosamine-enolpyruvate + phosphate in the cytosol. Phosphoenolpyruvate:UDP-N-acetyl-D-glucosamine, encoded by bin_010_contig22_14692_15954_-.
- H+ + NADPH + UDP-N-acetyl-α-D-glucosamine-enolpyruvate => NADP+ + UDP-N-acetyl-α-D-muramate in the cytosol. UDP-N-acetylmuramate:NADP+ oxidoreductase, encoded by bin_010_contig27_34251_35168_+.
- UDP-N-acetyl-α-D-muramate + L-alanyl-γ-D-glutamyl-meso-diaminopimelate + ATP => H+ + UDP-N-acetyl-α-D-muramoyl-L-alanyl-γ-D-glutamyl-meso-2,6-diaminopimelate + ADP + phosphate in the cytosol. RXN0-2361, no gene assigned.
- L-alanyl-γ-D-glutamyl-meso-2,6-diaminopimeloyl-D-alanine + H2O => L-alanyl-γ-D-glutamyl-meso-diaminopimelate + D-alanine in the cytosol. L-lysyl-D-alanine carboxypeptidase, no gene assigned.

Subsystem: peptidoglycan recycling I